One subsystem of Recon3D_consistent (saracardoso/Metabolic_Models), a genome-scale metabolic model of Homo sapiens: 13 reactions and 13 genes.
The model file names no subsystems; reactions are grouped by the subsystem or pathway that their identifiers have in BiGG, VMH, KEGG or MetaCyc, so a group may be only a fragment of its pathway.

reaction | equation | compartment | EC | gene rule | PMID
Glutathione oxidoreductase | Oxidized glutathione + H+ + NADPH -> 2 Reduced glutathione + NADP+ | mitochondria | 1.8.1.7 | GSR | -
Carbamoyl-phosphate synthase (ammonia) (mitochondria | 2 ATP + Bicarbonate + Ammonium -> 2 ADP + Carbamoyl phosphate + 2 H+ + Phosphate | mitochondria | 6.3.4.16, 6.3.5.5 | CPS1 or CPS1 | -
Glutaminase (mitochondrial) | L-Glutamine + H2O -> L-Glutamate + Ammonium | mitochondria | 6.3.5.2, 4.3.3.6, 6.3.5.5, 1.4.7.1, 6.3.5.4, 3.5.1.2, 6.3.4.2, 1.4.1.13, 3.5.1.38 | GLS or GLS2 or GLS2 | -
4-aminobutyrate transaminase, reversible (mitochondrial) | 4-Aminobutanoate + 2-Oxoglutarate <-> L-Glutamate + Succinic semialdehyde | mitochondria | 2.6.1.19 | ABAT or ABAT | -
Glutamate dehydrogenase, mitochondria | L-Glutamate + H2O + NAD+ <-> 2-Oxoglutarate + H+ + NADH + Ammonium | mitochondria | 1.4.1.3, 1.4.1.2, 1.4.1.4 | GLUD2 or GLUD1 | -
Glutamate dehydrogenase (NADP), mitochondrial | L-Glutamate + H2O + NADP+ <-> 2-Oxoglutarate + H+ + NADPH + Ammonium | mitochondria | 1.4.1.13, 1.4.1.3, 1.4.1.4 | GLUD2 or GLUD1 | -
Succinate-semialdehyde:NAD+ oxidoreductase, mitochondria | H2O + NAD+ + Succinic semialdehyde <-> 2 H+ + NADH + Succinate | mitochondria | 1.2.1.16, 1.2.1.24 | ALDH5A1 | -
Formation of 4-Hydroxy-Butyrate | H+ + NADH + Succinic semialdehyde -> 4-Hydroxy-Butyrate + NAD+ | mitochondria | - | - | -
Succinate-semialdehyde:NADP+ oxidoreductase Glutamate metabolism / Tyrosine metabolism / Butanoate metabolism EC:1.2.1.16 | H2O + NADP+ + Succinic semialdehyde -> 2 H+ + NADPH + Succinate | mitochondria | 1.2.1.79, 1.2.1.16 | - | -
1 pyrroline 5 carboxylate dehydrogenase  mitochondrial | 1-Pyrroline-5-carboxylate + 2 H2O + NAD+ -> L-Glutamate + H+ + NADH | mitochondria | 1.5.1.12, 1.2.1.88 | ALDH4A1 or ALDH4A1 | -
Glutamine synthetase | ATP + L-Glutamate + Ammonium -> ADP + L-Glutamine + H+ + Phosphate | cytosol | 6.3.1.2 | GLUL or LGSN | -
Glutaminase | L-Glutamine + H2O -> L-Glutamate + Ammonium | cytosol | 6.3.5.2, 4.3.3.6, 6.3.5.5, 1.4.7.1, 6.3.5.4, 3.5.1.2, 6.3.4.2, 1.4.1.13, 3.5.1.38 | GLS2 | -
Glutamate Decarboxylase | L-Glutamate + H+ -> 4-Aminobutanoate + CO2 | cytosol | 4.1.1.15 | GAD1 or GAD2 or GAD1 | -

Genes: ABAT, GSR, ALDH5A1, CPS1, GLUL, LGSN, GAD1, GAD2, GLUD2, GLUD1, GLS, GLS2, ALDH4A1

Subsystem: Glutamate metabolism